Cardiolipin Biosynthesis CL(18:4(6Z,9Z,12Z,15Z)/20:2(11Z,14Z)/18:2(9Z,12Z)/22:5(7Z,10Z,13Z,16Z,19Z)) (SMP0712631)

Organism: Rattus norvegicus
Category: Metabolite Pathway / Metabolic

Summary:
Cardiolipin (CL) is an important component of the inner mitochondrial membrane where it constitutes about 20% of the total lipid composition. It is essential for the optimal function of numerous enzymes that are involved in mitochondrial energy metabolism (Wikipedia). Cardiolipin biosynthesis occurs mainly in the mitochondria, but there also exists an alternative synthesis route for CDP-diacylglycerol that takes place in the endoplasmic reticulum. This second route may supplement this pathway. All membrane-localized enzymes are coloured dark green in the image. First, dihydroxyacetone phosphate (or glycerone phosphate) from glycolysis is used by the cytosolic enzyme glycerol-3-phosphate dehydrogenase [NAD(+)] to synthesize sn-glycerol 3-phosphate. Second, the mitochondrial outer membrane enzyme glycerol-3-phosphate acyltransferase esterifies an acyl-group to the sn-1 position of sn-glycerol 3-phosphate to form 1-acyl-sn-glycerol 3-phosphate (lysophosphatidic acid or LPA). Third, the enzyme 1-acyl-sn-glycerol-3-phosphate acyltransferase converts LPA into phosphatidic acid (PA or 1,2-diacyl-sn-glycerol 3-phosphate) by esterifying an acyl-group to the sn-2 position of the glycerol backbone. PA is then transferred to the inner mitochondrial membrane to continue cardiolipin synthesis. Fourth, magnesium-dependent phosphatidate cytidylyltransferase catalyzes the conversion of PA into CDP-diacylglycerol. Fifth, CDP-diacylglycerol--glycerol-3-phosphate 3-phosphatidyltransferase synthesizes phosphatidylglycerophosphate (PGP). Sixth, phosphatidylglycerophosphatase and protein-tyrosine phosphatase dephosphorylates PGP to form phosphatidylglycerol (PG). Last, cardiolipin synthase catalyzes the synthesis of cardiolipin by transferring a phosphatidyl group from a second CDP-diacylglycerol to PG. It requires a divalent metal cation cofactor.

References:
PMID 15057822, PMID 22673903, PMID 15489334, PMID 15632090